A KEGG organism pathway
Organism: Mucilaginibacter sp. PAMC 26640 (Prokaryotes > Bacteria > Bacteroidota > Mucilaginibacter)
The steps and any description are KEGG's general ones. This genome's genes are matched to them by orthology.

[Reaction sequence 1 (genes listed for only part of it)]
1) Palmitoyl-CoA + L-Serine => 3-Dehydrosphinganine. Palmitoyl-CoA + L-Serine <=> 3-Dehydrosphinganine + CoA + CO2 (R01281, EC 2.3.1.50). Catalysed by serine palmitoyltransferase: A0256_15000.
2) 3-Dehydrosphinganine => Sphinganine. Reaction R02978. No gene is listed for this step.
3) Sphinganine => Dihydroceramide. Reaction R06517. No gene is listed for this step.
4) Dihydroceramide => N-Acylsphingosine. Dihydroceramide + 2 Ferrocytochrome b5 + Oxygen + 2 H+ <=> N-Acylsphingosine + 2 Ferricytochrome b5 + 2 H2O (R06519, EC 1.14.19.17). Catalysed by sphingolipid 4-desaturase/C4-monooxygenase: A0256_02420.

[Further reactions]
* 3-Dehydrosphinganine => Oxidized ceramide. 3-Dehydrosphinganine + Acyl-CoA <=> Oxidized ceramide + CoA (R13552, EC 2.3.1.-). Catalysed by bacterial ceramide synthase: A0256_14995.
* Digalactosylceramide => Galactosylceramide. Digalactosylceramide + H2O <=> Galactosylceramide + D-Galactose (R04019, EC 3.2.1.22). Catalysed by alpha-galactosidase: A0256_02480, A0256_07630.
* Glucosylceramide => N-Acylsphingosine. Glucosylceramide + H2O <=> D-Glucose + N-Acylsphingosine (R01498, EC 3.2.1.45). Catalysed by glucosylceramidase: A0256_04470.
* Lactosylceramide => Glucosylceramide. Lactosylceramide + H2O <=> Glucosylceramide + D-Galactose (R03355, EC 3.2.1.23). Catalysed by beta-galactosidase: A0256_01515.
* Gangliotriaosylceramide-II3 sulfate => Lactosylceramide sulfate. Gangliotriaosylceramide-II3 sulfate + H2O <=> Lactosylceramide sulfate + N-Acetyl-D-galactosamine (R12963, EC 3.2.1.52). Catalysed by hexosaminidase: A0256_06510, A0256_07830, A0256_18280, A0256_20220.
* Globoside => alpha-D-Galactosyl-(1->4)-beta-D-galactosyl-(1->4)-beta-D-glucosyl-(1<->1)-ceramide. alpha-D-Galactosyl-(1->4)-beta-D-galactosyl-(1->4)-beta-D-glucosyl-(1<->1)-ceramide + N-Acetyl-D-galactosamine <=> Globoside + H2O (R04184, EC 3.2.1.52). Catalysed by hexosaminidase: A0256_06510, A0256_07830, A0256_18280, A0256_20220.
* alpha-D-Galactosyl-(1->4)-beta-D-galactosyl-(1->4)-beta-D-glucosyl-(1<->1)-ceramide => Lactosylceramide. alpha-D-Galactosyl-(1->4)-beta-D-galactosyl-(1->4)-beta-D-glucosyl-(1<->1)-ceramide + H2O <=> D-Galactose + Lactosylceramide (R03618, EC 3.2.1.22). Catalysed by alpha-galactosidase: A0256_02480, A0256_07630.
* N-Acetyl-D-galactosaminyl-(N-acetylneuraminyl)-D-galactosyl-D-glucosylceramide => GM3. N-Acetyl-D-galactosaminyl-(N-acetylneuraminyl)-D-galactosyl-D-glucosylceramide + H2O <=> GM3 + N-Acetyl-D-galactosamine (R04586, EC 3.2.1.52). Catalysed by hexosaminidase: A0256_06510, A0256_07830, A0256_18280, A0256_20220.
* GA2 => Lactosylceramide. GA2 + H2O <=> Lactosylceramide + N-Acetyl-D-galactosamine (R03492, EC 3.2.1.52). Catalysed by hexosaminidase: A0256_06510, A0256_07830, A0256_18280, A0256_20220.
* D-Glucosylsphingosine => Sphingosine. D-Glucosylsphingosine + H2O <=> D-Glucose + Sphingosine (R13178, EC 3.2.1.45). Catalysed by glucosylceramidase: A0256_04470.

This pathway is Sphingolipid metabolism - Mucilaginibacter sp. PAMC 26640.
KEGG pathway mup00600
Class: Metabolism > Lipid metabolism
